Arginine and proline metabolism in Acinetobacter baumannii NIPH 601
Subsystem of AGORA2 Acinetobacter baumannii NIPH 601, a genome-scale metabolic model of Acinetobacter baumannii NIPH 601, version 2.01. It holds 23 reactions and 29 genes.

- 5-Deoxyadenosine + H2O => 5-deoxyribose + Adenine in the cytosol. 5-deoxyadenosine nuclosidase, no gene assigned.
- N-acetyl-L-glutamate(2-) + ATP => N-acetyl-L-gamma-glutamyl phosphate(3-) + ADP in the cytosol. acetylglutamate kinase (EC 2.7.2.8), encoded by 1217637.3.2882_19_1.peg.
- N(2)-acetyl-L-ornithine + 2-Oxoglutarate <=> 2-acetamido-5-oxopentanoate + L-glutamate in the cytosol. acetylornithine transaminase (EC 2.6.1.11), encoded by 1217637.3.1577_7.peg.
- ATP + L-glutamate => ADP + L-Glutamate 5-phosphate in the cytosol. glutamate 5-kinase (EC 2.7.2.11), encoded by 1217637.3.915.peg.
- L-Glutamate 5-phosphate + H+ + NADPH <=> L-Glutamate 5-semialdehyde + NADP+ + phosphate in the cytosol. Glutamate-5-semialdehyde dehydrogenase, reversible (EC 1.2.1.41), encoded by 1217637.3.3067.peg.
- S-Adenosyl-L-methionine + H+ => S-Adenosylmethioninamine + CO2 in the cytosol. Adenosylmethionine Decarboxylase (EC 4.1.1.50), no gene assigned.
- Allophanate + H2O + 3 H+ => 2 CO2 + 2 Ammonium in the cytosol. allophanate hydrolase (EC 3.5.1.54), encoded by F918_RS15720 and F918_RS15720.
- L-arginine + H2O => L-citrulline + Ammonium in the cytosol. Arginine deiminase (EC 3.5.3.6), no gene assigned.
- L-arginine + Succinyl-CoA => CoA + H+ + N2-Succinyl-L-arginine in the cytosol. Arginine succinyltransferase (EC 2.3.1.109), encoded by F918_RS06655 or F918_RS16580.
- 2 H2O + 2 H+ + N2-Succinyl-L-arginine => CO2 + 2 Ammonium + N2-Succinyl-L-ornithine in the cytosol. Succinylarginine dihydrolase (EC 2.6.1.69), encoded by F918_RS06665.
- 2-Oxoglutarate + N2-Succinyl-L-ornithine => L-glutamate + N2-Succinyl-L-glutamate 5-semialdehyde in the cytosol. Succinylornithine transaminase (EC 2.6.1.81), encoded by F918_RS16585 or F918_RS06650.
- H2O + NAD+ + N2-Succinyl-L-glutamate 5-semialdehyde => 2 H+ + NADH + N2-Succinyl-L-glutamate in the cytosol. Succinylglutamic semialdehyde dehydrogenase (EC 1.2.1.71), encoded by F918_RS06660.
- H2O + N2-Succinyl-L-glutamate => L-glutamate + Succinate in the cytosol. Succinylglutamate desuccinylase (EC 3.5.1.96), encoded by F918_RS06670.
- ATP + CO2 + Ammonium <=> ADP + Carbamoyl phosphate + 2 H+ in the cytosol. Carbamate kinase (EC 2.7.2.2), no gene assigned.
- 2-Oxoglutarate + erythro-4-hydroxy-L-glutamate(1-) => 4-hydroxy-2-oxoglutarate(2-) + L-glutamate in the cytosol. L-Erythro-4-Hydroxyglutamate:2-Oxoglutarate Aminotransferase (EC 2.6.1.1), encoded by F918_RS14925 or F918_RS04985 or F918_RS15175 or F918_RS21185 or F918_RS09265.
- 4-hydroxy-2-oxoglutarate(2-) <=> glyoxylate + Pyruvate in the cytosol. 2-dehydro-3-deoxy-phosphogluconate aldolase (EC 4.1.2.14), encoded by F918_RS19840 and F918_RS19840.
- 5-Methylthioadenosine + H2O => 5-Methylthio-D-ribose + Adenine in the cytosol. methylthioadenosine nucleosidase (EC 3.2.2.16), encoded by F918_RS22090 and F918_RS22090.
- 2-Oxoglutarate + Ornithine => L-Glutamate 5-semialdehyde + L-glutamate in the cytosol. ornithine transaminase (EC 2.6.1.13), no gene assigned.
- NADP+ + L-proline <=> 1-Pyrroline-5-carboxylate + 2 H+ + NADPH in the cytosol. L-ProlineNADP+ 5-oxidoreductase (EC 1.5.1.2), encoded by F918_RS19145 or F918_RS16035.
- NAD+ + L-proline => 1-Pyrroline-5-carboxylate + 2 H+ + NADH in the cytosol. L-ProlineNAD+ 5-Oxidoreductase (EC 1.5.1.2, 1.5.99.8), encoded by F918_RS16035 or F918_RS19145.
- FAD + L-proline => 1-Pyrroline-5-carboxylate + FADH2 + H+ in the cytosol. Proline Dehydrogenase (EC 1.5.-.-, 1.5.99.8), encoded by F918_RS14570.
- trans-4-hydroxy-L-proline + FAD <=> L-1-Pyrroline-3-hydroxy-5-carboxylate + FADH2 + H+ in the cytosol. Proline dehydrogenase (trans-4-Hydroxy-L-proline) (EC 1.5.99.8), encoded by F918_RS14570.
- H2O + 2 H+ + Urea => CO2 + 2 Ammonium in the cytosol. urease (EC 3.5.1.5), encoded by (F918_RS17065 and F918_RS17070 and F918_RS17060) or (F918_RS17055 and F918_RS17050 and F918_RS17045 and F918_RS17075).

Genes: 1217637.3.2882_19_1.peg, 1217637.3.1577_7.peg, F918_RS15720, F918_RS06655, F918_RS16580, F918_RS19840, F918_RS14925, F918_RS04985, F918_RS15175, F918_RS21185, F918_RS09265, 1217637.3.3067.peg, 1217637.3.915.peg, F918_RS22090, F918_RS19145, F918_RS16035, F918_RS14570, F918_RS06665, F918_RS06670, F918_RS06660, F918_RS16585, F918_RS06650, F918_RS17065, F918_RS17070, F918_RS17060, F918_RS17055, F918_RS17050, F918_RS17045, F918_RS17075